One subsystem of AGORA2 Enterococcus faecalis T20, a genome-scale metabolic model of Enterococcus faecalis T20, version 2.01: 14 reactions and 7 genes.

reaction | equation | compartment | EC | gene rule | PMID
(S)-2-methylbutanoyl-CoA:enzyme N6-(dihydrolipoyl)lysine S-(2-methylbutanoyl)transferase | 2-methylbutanoyl-CoA(4-) + dihydrolipoamide <=> S-(2-Methylbutanoyl)-dihydrolipoamide + CoA | cytosol | 2.3.1.168 | WMA_RS09905 | -
3-methylbutanoyl-CoA:enzyme N6-(dihydrolipoyl)lysine | dihydrolipoamide + Isovaleryl-CoA <=> S-(2-Methylbutanoyl)-dihydrolipoamide + CoA | cytosol | 2.3.1.168 | WMA_RS09905 | -
LPAMMBT2 | 2-Methyl-1-hydroxybutyl-TPP + lipoamide <=> S-(2-Methylbutanoyl)-dihydrolipoamide + Thiamine diphosphate | cytosol | 1.2.4.4 | WMA_RS09915 and WMA_RS09910 | -
Branched-chain alpha-keto acid dehydrogenase, E1 component, beta subunit (EC 1.2.4.4) | 3-methyl-2-oxobutanoate + H+ + Thiamine diphosphate => 2-Methyl-1-hydroxypropyl-TPP + CO2 | cytosol | 1.2.4.4 | WMA_RS09915 and WMA_RS09910 | -
LPAMMPT | 2-Methyl-1-hydroxypropyl-TPP + lipoamide <=> S-(2-Methylpropanoyl)-dihydrolipoamide + Thiamine diphosphate | cytosol | 1.2.4.4 | WMA_RS09910 and WMA_RS09915 | -
2-methylpropanoyl-coa[c]:enzyme N6-(dihydrolipoyl)lysine | dihydrolipoamide + isobutyryl-CoA(4-) <=> S-(2-Methylpropanoyl)-dihydrolipoamide + CoA | cytosol | 2.3.1.168 | WMA_RS09905 | -
3 methyl 2 oxopentanoate decarboxylase | 3-methyl-2-oxopentanoate + H+ + Thiamine diphosphate => 2-Methyl-1-hydroxybutyl-TPP + CO2 | cytosol | 1.2.4.4 | WMA_RS09910 and WMA_RS09915 | -
4-methyl-2-oxopentanoate decarboxylase | 4-methyl-2-oxopentanoate + H+ + Thiamine diphosphate => 3-Methyl-1-hydroxybutyl-TPP + CO2 | cytosol | 1.2.4.4 | WMA_RS09910 and WMA_RS09915 | -
LPAMMBT | 3-Methyl-1-hydroxybutyl-TPP + lipoamide <=> S-(3-Methylbutanoyl)-dihydrolipoamide + Thiamine diphosphate | cytosol | 1.2.4.4 | WMA_RS09915 and WMA_RS09910 | -
pyruvatethiamin diphosphate acetaldehydetransferase | H+ + Pyruvate + Thiamine diphosphate => CO2 + Hydroxy ethyl Thiamin diphosphate | cytosol | 2.2.1.6 | WMA_RS08065 or (WMA_RS08745 and WMA_RS08740) | -
Lipoamide synthase | S-Acetyldihydrolipoamide + Thiamine diphosphate => Hydroxy ethyl Thiamin diphosphate + lipoamide | cytosol | 1.2.4.1 | WMA_RS08740 and WMA_RS08745 | -
Isoleucine Transaminase | 2-Oxoglutarate + L-isoleucine <=> 3-methyl-2-oxopentanoate + L-glutamate | cytosol | 2.6.1.42 | 1169285.3.1486_18.peg | -
Leucine Transaminase | 2-Oxoglutarate + L-leucine <=> 4-methyl-2-oxopentanoate + L-glutamate | cytosol | 2.6.1.42, 2.6.1.6, 2.6.1.67 | 1169285.3.1486_18.peg | -
Valine Transaminase | 2-Oxoglutarate + L-valine <=> 3-methyl-2-oxobutanoate + L-glutamate | cytosol | 2.6.1.42, 2.6.1.6 | 1169285.3.1486_18.peg | -

Genes: WMA_RS09905, WMA_RS09915, WMA_RS09910, WMA_RS08065, WMA_RS08745, WMA_RS08740, 1169285.3.1486_18.peg

Subsystem: Valine, leucine, and isoleucine metabolism